# Nucleotide metabolism - Sphingopyxis terrae subsp. terrae
KEGG pathway ster01232
Organism: Sphingopyxis terrae subsp. terrae (Prokaryotes > Bacteria > Alphaproteobacteria > Sphingopyxis)
Projected from a reference pathway through KEGG orthologs, so not all of it need apply to this organism.
Class: Pathway map

Deoxyribonucleotide biosynthesis, ADP/GDP/CDP/UDP => dATP/dGTP/dCTP/dUTP (module M00053, complete in this genome):
(1) ADP => dADP. dADP + Thioredoxin disulfide + H2O <=> Thioredoxin + ADP (R02017, EC 1.17.4.1). Catalysed by ribonucleoside-diphosphate reductase alpha chain: AOA14_03240; ribonucleoside-diphosphate reductase beta chain: AOA14_03250.
(2) dADP <=> dATP. ATP + dADP <=> ADP + dATP (R01137, EC 2.7.4.6). Catalysed by nucleoside-diphosphate kinase: ndk (AOA14_17870).
(3) New starting compound: GDP => dGDP. dGDP + Thioredoxin disulfide + H2O <=> GDP + Thioredoxin (R02019, EC 1.17.4.1). Catalysed by ribonucleoside-diphosphate reductase alpha chain: AOA14_03240; ribonucleoside-diphosphate reductase beta chain: AOA14_03250.
(4) dGDP <=> dGTP. ATP + dGDP <=> ADP + dGTP (R01857, EC 2.7.4.6). Catalysed by nucleoside-diphosphate kinase: ndk.
(5) New starting compound: CDP => dCDP. dCDP + Thioredoxin disulfide + H2O <=> Thioredoxin + CDP (R02024, EC 1.17.4.1). Catalysed by ribonucleoside-diphosphate reductase alpha chain: AOA14_03240; ribonucleoside-diphosphate reductase beta chain: AOA14_03250.
(6) dCDP <=> dCTP. ATP + dCDP <=> ADP + dCTP (R02326, EC 2.7.4.6). Catalysed by nucleoside-diphosphate kinase: ndk.
(7) New starting compound: UDP <=> dUDP. dUDP + Thioredoxin disulfide + H2O <=> Thioredoxin + UDP (R02018, EC 1.17.4.1). Catalysed by ribonucleoside-diphosphate reductase alpha chain: AOA14_03240; ribonucleoside-diphosphate reductase beta chain: AOA14_03250.
(8) dUDP <=> dUTP. ATP + dUDP <=> ADP + dUTP (R02331, EC 2.7.4.6). Catalysed by nucleoside-diphosphate kinase: ndk.

Pyrimidine deoxyribonucleotide biosynthesis, UDP => dTTP (module M00938, complete in this genome):
(1) UDP <=> dUDP. Reaction R02018 (AOA14_03240, AOA14_03250), as in step 7 of module M00053.
(2) dUDP <=> dUTP. Reaction R02331 (ndk), as in step 8 of module M00053.
(3) dUTP => dUMP. dUTP + H2O <=> dUMP + Diphosphate (R02100, EC 3.6.1.23). Catalysed by dUTP diphosphatase: AOA14_06045.
(4) dUMP => dTMP. dUMP + 5,10-Methylenetetrahydrofolate <=> Dihydrofolate + dTMP (R02101, EC 2.1.1.45). Catalysed by thymidylate synthase: AOA14_15135.
(5) dTMP => dTDP. ATP + dTMP <=> ADP + dTDP (R02094, EC 2.7.4.9). Catalysed by dTMP kinase: AOA14_15530.
(6) dTDP <=> dTTP. ATP + dTDP <=> ADP + dTTP (R02093, EC 2.7.4.6). Catalysed by nucleoside-diphosphate kinase: ndk.

Guanine ribonucleotide biosynthesis, IMP => GDP,GTP (module M00050, complete in this genome):
(1) IMP => Xanthosine 5'-phosphate. IMP + NAD+ + H2O <=> Xanthosine 5'-phosphate + NADH + H+ (R01130, EC 1.1.1.205). Catalysed by IMP dehydrogenase: AOA14_18175.
(2) Xanthosine 5'-phosphate => GMP. ATP + Xanthosine 5'-phosphate + Ammonia <=> AMP + Diphosphate + GMP (R01230, EC 6.3.5.2). Catalysed by GMP synthase (glutamine-hydrolysing): guaA (AOA14_11845). Alternatively: ATP + Xanthosine 5'-phosphate + L-Glutamine + H2O <=> AMP + Diphosphate + GMP + L-Glutamate (R01231, EC 6.3.5.2). Catalysed by GMP synthase (glutamine-hydrolysing): guaA.
(3) GMP <=> GDP. ATP + GMP <=> ADP + GDP (R00332, EC 2.7.4.8). Catalysed by guanylate kinase: AOA14_09050.
(4) GDP <=> GTP. ATP + GDP <=> ADP + GTP (R00330, EC 2.7.4.6). Catalysed by nucleoside-diphosphate kinase: ndk.

Pyrimidine ribonucleotide biosynthesis, UMP => UDP/UTP,CDP/CTP (module M00052, complete in this genome):
(1) UMP <=> UDP. ATP + UMP <=> ADP + UDP (R00158, EC 2.7.4.22). Catalysed by uridylate kinase: pyrH (AOA14_02125).
(2) UDP <=> UTP. ATP + UDP <=> ADP + UTP (R00156, EC 2.7.4.6). Catalysed by nucleoside-diphosphate kinase: ndk.
(3) UTP => CTP. ATP + UTP + Ammonia <=> ADP + Orthophosphate + CTP (R00571, EC 6.3.4.2). Catalysed by CTP synthase: AOA14_16910. Alternatively: ATP + UTP + L-Glutamine + H2O <=> ADP + Orthophosphate + CTP + L-Glutamate (R00573, EC 6.3.4.2). Catalysed by CTP synthase: AOA14_16910.
(4) CTP <=> CDP. ATP + CDP <=> ADP + CTP (R00570, EC 2.7.4.6). Catalysed by nucleoside-diphosphate kinase: ndk.

Adenine ribonucleotide biosynthesis, IMP => ADP,ATP (module M00049, complete in this genome):
(1) IMP => N6-(1,2-Dicarboxyethyl)-AMP. GTP + IMP + L-Aspartate <=> GDP + Orthophosphate + N6-(1,2-Dicarboxyethyl)-AMP (R01135, EC 6.3.4.4). Catalysed by adenylosuccinate synthase: AOA14_00550, AOA14_11620.
(2) N6-(1,2-Dicarboxyethyl)-AMP => AMP. N6-(1,2-Dicarboxyethyl)-AMP <=> Fumarate + AMP (R01083, EC 4.3.2.2). Catalysed by adenylosuccinate lyase: AOA14_15780.
(3) AMP <=> ADP. ATP + AMP <=> 2 ADP (R00127, EC 2.7.4.3). Catalysed by adenylate kinase: AOA14_07800.
(4) ADP <=> ATP. ATP + NDP <=> ADP + Nucleoside triphosphate (R00331, EC 2.7.4.6). Catalysed by nucleoside-diphosphate kinase: ndk.

Adenine ribonucleotide degradation, AMP => Urate (module M00958, partly present):
(1) AMP => IMP. Reaction R00181. No gene is listed for this step.
(2) IMP => Inosine. IMP + H2O <=> Inosine + Orthophosphate (R01126, EC 3.1.3.5). Catalysed by 5'/3'-nucleotidase: AOA14_12635.
(3) From the substrate of step 1: AMP => Adenosine. AMP + H2O <=> Adenosine + Orthophosphate (R00183, EC 3.1.3.5). Catalysed by 5'/3'-nucleotidase: AOA14_12635.
(4) Adenosine => Inosine. Adenosine + H2O <=> Inosine + Ammonia (R01560, EC 3.5.4.4). Catalysed by purine-nucleoside/S-methyl-5'-thioadenosine phosphorylase / adenosine deaminase: AOA14_12215.
(5) Inosine <=> Hypoxanthine. Inosine + Orthophosphate <=> Hypoxanthine + alpha-D-Ribose 1-phosphate (R01863, EC 2.4.2.1). Catalysed by purine-nucleoside/S-methyl-5'-thioadenosine phosphorylase / adenosine deaminase: AOA14_12215.
(6) Hypoxanthine => Xanthine. Reaction R01768 or R01769. No gene is listed for this step.
(7) Xanthine => Urate. Reaction R02103 or R02107. No gene is listed for this step.

Guanine ribonucleotide degradation, GMP => Urate (module M00959, partly present):
(1) GMP => Guanosine. GMP + H2O <=> Guanosine + Orthophosphate (R01227, EC 3.1.3.5). Catalysed by 5'/3'-nucleotidase: AOA14_12635.
(2) Guanosine <=> Guanine. Guanosine + Orthophosphate <=> Guanine + alpha-D-Ribose 1-phosphate (R02147, EC 2.4.2.1). Catalysed by purine-nucleoside/S-methyl-5'-thioadenosine phosphorylase / adenosine deaminase: AOA14_12215.
(3) Guanine => Xanthine. Reaction R01676. No gene is listed for this step.
(4) Xanthine => Urate. Reaction R02103 or R02107. No gene is listed for this step.

Further reactions:
- AMP => Adenine. AMP + H2O <=> Adenine + D-Ribose 5-phosphate (R00182, EC 3.2.2.4). Catalysed by AMP nucleosidase: AOA14_02695.
- Adenine <=> AMP. AMP + Diphosphate <=> Adenine + 5-Phospho-alpha-D-ribose 1-diphosphate (R00190, EC 2.4.2.7). Catalysed by adenine phosphoribosyltransferase: AOA14_17040.
- Adenine => Hypoxanthine. Adenine + H2O <=> Hypoxanthine + Ammonia (R01244, EC 3.5.4.2). Catalysed by adenine deaminase: AOA14_05745.
- dGTP => Deoxyguanosine. dGTP + H2O <=> Deoxyguanosine + Triphosphate (R01856, EC 3.1.5.1). Catalysed by dGTPase: AOA14_01890.
- dGMP => Deoxyguanosine. dGMP + H2O <=> Deoxyguanosine + Orthophosphate (R01968, EC 3.1.3.5). Catalysed by 5'/3'-nucleotidase: AOA14_12635.
- dGMP <=> dGDP. ATP + dGMP <=> ADP + dGDP (R02090, EC 2.7.4.8). Catalysed by guanylate kinase: AOA14_09050.
- UMP => Uridine. UMP + H2O <=> Uridine + Orthophosphate (R00963, EC 3.1.3.5). Catalysed by 5'/3'-nucleotidase: AOA14_12635.
- CMP => Cytidine. CMP + H2O <=> Cytidine + Orthophosphate (R00511, EC 3.1.3.5). Catalysed by 5'/3'-nucleotidase: AOA14_12635.
- CMP <=> CDP. ATP + CMP <=> ADP + CDP (R00512, EC 2.7.4.25). Catalysed by CMP/dCMP kinase: AOA14_15905.
- Cytidine => Uridine. Cytidine + H2O <=> Uridine + Ammonia (R01878, EC 3.5.4.5). Catalysed by cytidine deaminase: AOA14_13985.
- dUMP => dUDP. ATP + dUMP <=> ADP + dUDP (R02098, EC 2.7.4.9). Catalysed by dTMP kinase: AOA14_15530.
- dUMP => Deoxyuridine. dUMP + H2O <=> Deoxyuridine + Orthophosphate (R02102, EC 3.1.3.5). Catalysed by 5'/3'-nucleotidase: AOA14_12635.
- Deoxyuridine => dUMP. ATP + Deoxyuridine <=> ADP + dUMP (R02099, EC 2.7.1.21). Catalysed by thymidine kinase: AOA14_04850.
- dCMP => Deoxycytidine. dCMP + H2O <=> Deoxycytidine + Orthophosphate (R01664, EC 3.1.3.5). Catalysed by 5'/3'-nucleotidase: AOA14_12635.
- dCMP <=> dCDP. ATP + dCMP <=> ADP + dCDP (R01665, EC 2.7.4.25). Catalysed by CMP/dCMP kinase: AOA14_15905.
- Deoxycytidine => Deoxyuridine. Deoxycytidine + H2O <=> Deoxyuridine + Ammonia (R02485, EC 3.5.4.5). Catalysed by cytidine deaminase: AOA14_13985.
- dCTP => dUTP. dCTP + H2O <=> dUTP + Ammonia (R02325, EC 3.5.4.13). Catalysed by dCTP deaminase: dcd (AOA14_13980).
- dTMP => Thymidine. dTMP + H2O <=> Thymidine + Orthophosphate (R01569, EC 3.1.3.5). Catalysed by 5'/3'-nucleotidase: AOA14_12635.
- Thymidine => dTMP. ATP + Thymidine <=> ADP + dTMP (R01567, EC 2.7.1.21). Catalysed by thymidine kinase: AOA14_04850.
- dTTP => dTMP. dTTP + H2O <=> dTMP + Diphosphate (R11323, EC 3.6.1.9, 3.6.1.-). Catalysed by nucleoside triphosphate diphosphatase: mazG (AOA14_15505); nucleoside triphosphate pyrophosphatase: AOA14_08020, AOA14_12025.
- Adenosine <=> Adenine. Adenosine + Orthophosphate <=> Adenine + alpha-D-Ribose 1-phosphate (R01561, EC 2.4.2.1). Catalysed by purine-nucleoside/S-methyl-5'-thioadenosine phosphorylase / adenosine deaminase: AOA14_12215.
- Xanthosine 5'-phosphate => Xanthosine. Xanthosine 5'-phosphate + H2O <=> Xanthosine + Orthophosphate (R02719, EC 3.1.3.5). Catalysed by 5'/3'-nucleotidase: AOA14_12635.
- ATP => AMP. ATP + H2O <=> AMP + Diphosphate (R00087, EC 3.6.1.9). Catalysed by nucleoside triphosphate diphosphatase: mazG.
- GTP => GMP. GTP + H2O <=> GMP + Diphosphate (R00426, EC 3.6.1.9). Catalysed by nucleoside triphosphate diphosphatase: mazG.
- UTP => UMP. UTP + H2O <=> UMP + Diphosphate (R00662, EC 3.6.1.9, 3.6.1.-). Catalysed by nucleoside triphosphate diphosphatase: mazG; nucleoside triphosphate pyrophosphatase: AOA14_08020, AOA14_12025.
- CTP => CMP. CTP + H2O <=> CMP + Diphosphate (R00515, EC 3.6.1.9, 3.6.1.-). Catalysed by nucleoside triphosphate diphosphatase: mazG; nucleoside triphosphate pyrophosphatase: AOA14_08020, AOA14_12025.
- XTP => Xanthosine 5'-phosphate. XTP + H2O <=> Xanthosine 5'-phosphate + Diphosphate (R02720, EC 3.6.1.66). Catalysed by XTP/dITP diphosphohydrolase: AOA14_00170.
- dIDP <=> dITP. ATP + dIDP <=> ADP + dITP (R03530, EC 2.7.4.6). Catalysed by nucleoside-diphosphate kinase: ndk.
- dITP => 2'-Deoxyinosine 5'-phosphate. dITP + H2O <=> 2'-Deoxyinosine 5'-phosphate + Diphosphate (R03531, EC 3.6.1.66). Catalysed by XTP/dITP diphosphohydrolase: AOA14_00170.
- 2'-Deoxyinosine 5'-phosphate => Deoxyinosine. 2'-Deoxyinosine 5'-phosphate + H2O <=> Deoxyinosine + Orthophosphate (R12958, EC 3.1.3.5). Catalysed by 5'/3'-nucleotidase: AOA14_12635.
- IDP <=> ITP. ATP + IDP <=> ADP + ITP (R00722, EC 2.7.4.6). Catalysed by nucleoside-diphosphate kinase: ndk.
- dAMP <=> dADP. ATP + dAMP <=> ADP + dADP (R01547, EC 2.7.4.3). Catalysed by adenylate kinase: AOA14_07800.
- dAMP => Deoxyadenosine. dAMP + H2O <=> Deoxyadenosine + Orthophosphate (R02088, EC 3.1.3.5). Catalysed by 5'/3'-nucleotidase: AOA14_12635.

Modules complete in this genome:
- Adenine ribonucleotide biosynthesis, IMP => ADP,ATP (M00049)
- Guanine ribonucleotide biosynthesis, IMP => GDP,GTP (M00050)
- Pyrimidine ribonucleotide biosynthesis, UMP => UDP/UTP,CDP/CTP (M00052)
- Deoxyribonucleotide biosynthesis, ADP/GDP/CDP/UDP => dATP/dGTP/dCTP/dUTP (M00053)
- Pyrimidine deoxyribonucleotide biosynthesis, UDP => dTTP (M00938)
